workspaceWorkingMsiModel25Aug (franciscozorrilla/Chalmers-iGEM2018): Tricarboxylic acid cycle and glyoxylate/dicarboxylate metabolism
Organism: an organism or community that the file does not name
30 reactions.

1. HMR_4111, EC 1.1.1.42
   m02662c → m01306c + m01596c

2. HMR_4209, EC 1.2.4.2
   m01306c + m02984c → m00765m + m01596c

3. HMR_6413, EC 1.2.4.2
   m00765m + m02393m → m02934m + m02984c

4. HMR_6414, EC 2.3.1.61
   m01597c + m02934m ⇌ m01701m + m02944m

5. HMR_3787, EC 2.8.3.5
   m01253c + m02944m → m01255c + m02943c

6. HMR_4147, EC 6.2.1.4
   m01597c + m02034c + m02943c ⇌ m01948c + m02751c + m02944m

7. HMR_4149, EC 2.3.3.8
   m01371c + m01587c + m01597c ⇌ m01261c + m01285c + m02633c + m02751c

8. HMR_4145, EC 2.3.3.1, 2.3.3.3
   m01261c + m02040c + m02633c ⇌ m01587c + m01597c

9. HMR_4454, EC 4.2.1.3
   m01587c ⇌ m02183c

10. HMR_0710, EC 1.1.1.42
   m02183c + m02554c → m01306c + m01596c + m02039c + m02555c

11. HMR_5297, EC 1.2.4.2
   m01306c + m01597c + m02552c → m01596c + m02039c + m02553c + m02944m

12. HMR_4139, EC 1.1.1.37
   m02039c + m02553c + m02633c ⇌ m02439c + m02552c

13. HMR_4408, EC 4.2.1.2
   m01862c + m02040c ⇌ m02439c

14. HMR_3957, EC 1.1.1.41
   m02183c + m02552c → m01306c + m01596c + m02039c + m02553c

15. HMR_6411, EC 1.2.4.2
   m01306c + m02393m → m01596c + m02934m

16. HMR_4465, EC 1.1.1.79, 1.1.1.81
   m02039c + m02154c + m02555c → m01982c + m02554c

17. HMR_4585, EC 1.1.1.42
   m02039c + m02555c + m02662c ⇌ m02183c + m02554c

18. HMR_4588, EC 1.1.1.42
   m02039c + m02553c + m02662c ⇌ m02183c + m02552c

19. HMR_4589, EC 4.2.1.3
   m01580c + m02040c ⇌ m02183c

20. HMR_8775, EC 1.2.1.3, 1.2.1.4, 1.2.1.5
   m01997c + m02040c + m02552c → m01998c + m02039c + m02553c

21. HMR_8782, EC 1.1.1.79, 1.1.1.81
   m02039c + m02154c + m02553c → m01982c + m02552c

22. HMR_8780, EC 1.1.1.27
   m02007c + m02040c + m02552c → m02039c + m02553c + m02661c

23. HMR_4152, EC 6.2.1.5
   m01285c + m02751c + m02944m ⇌ m01371c + m01597c + m02943c

24. HMR_8772, EC 2.7.1.3
   m01371c + m01759c → m01285c + m01760c

25. HMR_8773, EC 4.1.2.13
   m01760c ⇌ m01690c + m01997c

26. HMR_4652, EC 1.3.5.1
   m01862c + m03102m ⇌ m02943c + m03103m

27. HMR_8743, EC 1.3.5.1
   m01803c + m01862c ⇌ m01802c + m02943c

28. HMR_4458, EC 4.2.1.3
   m01580c + m02040c ⇌ m01587c

29. HMR_5294, EC 4.1.-.-
   m01587c → m01252c + m02633c

30. HMR_8777
   m02154c → m01596c + m01997c